One subsystem of Generated by homology with MetaCyc database (JunGeng/Microbiota-D3), a genome-scale metabolic model of Haemophilus haemolyticus: 7 reactions and 6 genes.

- 2-phospho-D-glycerate <=> phosphoenolpyruvate + H2O in the system. enolase;phosphoglycerate enolase;phosphopyruvate hydratase (EC 4.2.1.11), encoded by eno [WP_005635098.1]. Rhea 10167; KEGG R00658.
- ADP + phosphoenolpyruvate + H+ => ATP + pyruvate in the system. pyruvate kinase (EC 2.7.1.40), encoded by WP_032826498.1. Rhea 18157; KEGG R00200.
- D-erythrose 4-phosphate + D-xylulose 5-phosphate <=> beta-D-fructofuranose 6-phosphate + D-glyceraldehyde 3-phosphate in the system. transketolase;D-fructose 6-phosphate:D-glyceraldehyde-3-phosphate glycolaldehydetransferase (EC 2.2.1.1), encoded by WP_005646815.1. Rhea 27629; KEGG R01830, R01067.
- Sedoheptulose7-phosphate + D-glyceraldehyde 3-phosphate <=> D-erythrose 4-phosphate + beta-D-fructofuranose 6-phosphate in the system. transaldolase (EC 2.2.1.2), encoded by WP_005626807.1. Rhea 17056; KEGG R01827.
- Sedoheptulose7-phosphate + D-glyceraldehyde 3-phosphate <=> ribose-5-phosphate + D-xylulose 5-phosphate in the system. transketolase;sedoheptulose-7-phosphate:D-glyceraldehyde-3-phosphate glycoaldehyde transferase (EC 2.2.1.1), encoded by WP_005646815.1. Rhea 10511; KEGG R01641.
- ribose-5-phosphate <=> D-ribulose 5-phosphate in the system. ribose-5-phosphate isomerase;ribose-5-phosphate isomerase A;ribose 5-phosphate isomerase (EC 5.3.1.6), encoded by WP_005644382.1. Rhea 14660; KEGG R01056.
- D-ribulose 5-phosphate <=> D-xylulose 5-phosphate in the system. ribulose-phosphate 3-epimerase;ribulose phosphate 3-epimerase;pentose-5-phosphate 3-epimerase (EC 5.1.3.1), encoded by WP_005644414.1. Rhea 13680; KEGG R01529.

Subsystem: Rubisco shunt